One subsystem of AGORA2 Streptococcus agalactiae GB00245, a genome-scale metabolic model of Streptococcus agalactiae GB00245, version 2.01: 10 reactions and 18 genes.

1. tRNA uracil 4-sulfurtransferase
   Adenylyl-[ThiS protein] + S-sulfanylcysteine-[IscS protein] + Nicotinamide adenine dinucleotide phosphate - reduced ⇌ AMP + HS-[IscS protein] + Nicotinamide adenine dinucleotide phosphate + Thiocarboxy-[ThiS protein]  (cytosol)
   Genes: 1154911.3.423_21.peg

2. thiazole phosphate synthesis
   ATP + L-cysteine + 1-deoxy-D-xylulose 5-phosphate + L-tyrosine → 4-Hydroxy-benzyl alcohol + 4-Methyl-5-(2-phosphoethyl)-thiazole + L-alanine + AMP + Carbon dioxide + Water + proton + Diphosphate  (cytosol)
   Genes: unknown gene and (SAG0320_RS110010 or WP_000639602.1 or WP_000638895.1 or WP_000863499.1 or WP_000173346.1) and unknown genes

3. thiamine-phosphate diphosphorylase, EC 2.5.1.3
   2-Methyl-4-amino-5-hydroxymethylpyrimidine diphosphate + 4-Methyl-5-(2-phosphoethyl)-thiazole + proton → Diphosphate + Thiamin monophosphate  (cytosol)
   Genes: SAG0320_RS111200

4. thiamine-phosphate kinase, EC 2.7.4.16
   ATP + Thiamin monophosphate → ADP + Thiamine diphosphate  (cytosol)
   Genes: SAG0320_RS118865 or WP_000241520.1

5. Thiamine-phosphate diphosphorylase
   2-Methyl-4-amino-5-hydroxymethylpyrimidine diphosphate + 4-Methyl-5-[2-(phosphonooxy)ethyl]-1,3-thiazole-2-carboxylate + 2 proton ⇌ Carbon dioxide + Diphosphate + Thiamin monophosphate  (cytosol)
   Genes: 1154911.3.1630_5.peg

6. Thiamin Pyrophosphokinase (Ec 2.7.6.2)
   ATP + Thiamin → AMP + proton + Thiamine diphosphate  (cytosol)
   Genes: SAG0320_RS113700

7. thiaminase, EC 3.5.99.2
   Water + Thiamin → 4-Amino-5-hydroxymethyl-2-methylpyrimidine + 4-Methyl-5-(2-hydroxyethyl)-thiazole + proton  (cytosol)
   Genes: SAG0320_RS0109850 or (SAG0320_RS111385 or WP_001263956.1)

8. hydroxymethylpyrimidine kinase (ATP), EC 2.7.1.49
   4-Amino-5-hydroxymethyl-2-methylpyrimidine + ATP → 4-Amino-2-methyl-5-phosphomethylpyrimidine + ADP + proton  (cytosol)
   Genes: SAG0320_RS111210

9. phosphomethylpyrimidine kinase, EC 2.7.4.7
   4-Amino-2-methyl-5-phosphomethylpyrimidine + ATP → 2-Methyl-4-amino-5-hydroxymethylpyrimidine diphosphate + ADP  (cytosol)
   Genes: 1154911.3.1628_18.peg

10. hydroxyethylthiazole kinase, EC 2.7.1.50
   4-Methyl-5-(2-hydroxyethyl)-thiazole + ATP → 4-Methyl-5-(2-phosphoethyl)-thiazole + ADP + proton  (cytosol)
   Genes: SAG0320_RS111205 or WP_000280427.1

Genes: SAG0320_RS111205, WP_000280427.1, SAG0320_RS111210, 1154911.3.1628_18.peg, 1154911.3.423_21.peg, SAG0320_RS110010, WP_000639602.1, WP_000638895.1, WP_000863499.1, WP_000173346.1, SAG0320_RS113700, SAG0320_RS0109850, SAG0320_RS111385, WP_001263956.1, SAG0320_RS118865, WP_000241520.1, SAG0320_RS111200, 1154911.3.1630_5.peg

Subsystem: Thiamine metabolism